Path2Models BMID000000140540: Histidine metabolism
Organism: Alkalilimnicola ehrlichei (strain MLHE-1)
11 reactions and 24 genes.
The model assigns no subsystems; reactions are grouped by the KEGG pathway of their KEGG reaction, so a group may be only a fragment of its pathway. Arrows are two-way because the pipeline did not curate directions.

- ATP + 5-phosphoribosyl diphosphate <-> diphosphate(3-) + 1-(5-phospho-D-ribosyl)-ATP in the intracellular. 1-(5-phospho-D-ribosyl)-ATP:diphosphate phospho-alpha-D-ribosyl-transferase (EC 2.4.2.17), encoded by Mlg_0577 or Mlg_2216 or MetaCyc_GHAX_596_MONOMER or MetaCyc_GHAX_2264_MONOMER.
- H(+) + diphosphate(3-) + 1-(5-phosphoribosyl)-5'-AMP <-> 1-(5-phospho-D-ribosyl)-ATP + H2O in the intracellular. Phosphoribosyl-ATP pyrophosphohydrolase (EC 3.6.1.31), encoded by Mlg_2613 or MetaCyc_GHAX_2666_MONOMER.
- 3-(imidazol-4-yl)-2-oxopropyl phosphate(2-) + L-glutamate <-> L-histidinol phosphate(1-) + 2-oxoglutarate in the intracellular. 5-Amino-2-oxopentanoate:2-oxoglutarate aminotransferase (EC 2.6.1.9), encoded by Mlg_0927 or Mlg_2214 or MetaCyc_GHAX_956_MONOMER or MetaCyc_GHAX_2262_MONOMER.
- L-histidinol(1+) + phosphate <-> L-histidinol phosphate(1-) + H2O in the intracellular. L-Histidinol-phosphate phosphohydrolase (EC 3.1.3.15), encoded by MetaCyc_GHAX_2670_MONOMER.
- 3-(imidazol-4-yl)-2-oxopropyl phosphate(2-) + H2O <-> D-erythro-1-(imidazol-4-yl)glycerol 3-phosphate(2-) in the intracellular. D-erythro-1-(Imidazol-4-yl)glycerol 3-phosphate hydro-lyase (EC 4.2.1.19), encoded by Mlg_2617 or MetaCyc_GHAX_2670_MONOMER.
- H(+) + D-erythro-1-(imidazol-4-yl)glycerol 3-phosphate(2-) + 5-amino-1-(5-phospho-D-ribosyl)imidazole-4-carboxamide(2-) + L-glutamate <-> 5-[(5-phospho-1-deoxy-D-ribulos-1-ylimino)methylamino]-1-(5-phospho-D-ribosyl)imidazole-4-carboxamide + L-glutamine zwitterion in the intracellular. R04558 (EC 2.4.2.-, 4.1.3.-), encoded by Mlg_2614 or Mlg_2616 or MetaCyc_GHAX_2667_MONOMER or MetaCyc_GHAX_2669_MONOMER.
- 1-(5-phospho-D-ribosyl)-5-[(5-phospho-D-ribosylamino)methylideneamino]imidazole-4-carboxamide(4-) <-> 5-[(5-phospho-1-deoxy-D-ribulos-1-ylimino)methylamino]-1-(5-phospho-D-ribosyl)imidazole-4-carboxamide in the intracellular. N-(5'-Phospho-D-ribosylformimino)-5-amino-1- (5''-phospho-D-ribosyl)-4-imidazolecarboxamide ketol-isomerase (EC 5.3.1.16), encoded by Mlg_2615 or MetaCyc_GHAX_2668_MONOMER.
- 1-(5-phospho-D-ribosyl)-5-[(5-phospho-D-ribosylamino)methylideneamino]imidazole-4-carboxamide(4-) <-> 1-(5-phosphoribosyl)-5'-AMP + H2O in the intracellular. 1-(5-phospho-D-ribosyl)-AMP 1,6-hydrolase (EC 3.5.4.19), encoded by Mlg_1201 or MetaCyc_GHAX_1232_MONOMER.
- 2 H(+) + NADH(2-) + imidazole-4-acetate <-> imidazole-4-acetaldehyde + H2O + NAD(+) in the intracellular. Imidazole acetaldehyde:NAD+ oxidoreductase (EC 1.2.1.3), encoded by Mlg_2726 or MetaCyc_GHAX_2782_MONOMER.
- H2O + L-histidinal + NAD(+) <-> 2 H(+) + NADH(2-) + L-histidine zwitterion in the intracellular. L-histidinal:NAD+ oxidoreductase (EC 1.1.1.23), encoded by Mlg_2215 or MetaCyc_GHAX_2263_MONOMER.
- H(+) + NADH(2-) + L-histidinal <-> L-histidinol(1+) + NAD(+) in the intracellular. L-Histidinol:NAD+ oxidoreductase (EC 1.1.1.23), encoded by Mlg_2215 or MetaCyc_GHAX_2263_MONOMER.

Genes: Mlg_2726, MetaCyc_GHAX_2782_MONOMER, Mlg_0577, Mlg_2216, MetaCyc_GHAX_596_MONOMER, MetaCyc_GHAX_2264_MONOMER, Mlg_2215, MetaCyc_GHAX_2263_MONOMER, Mlg_0927, Mlg_2214, MetaCyc_GHAX_956_MONOMER, MetaCyc_GHAX_2262_MONOMER, Mlg_2617, MetaCyc_GHAX_2670_MONOMER, Mlg_2615, MetaCyc_GHAX_2668_MONOMER, Mlg_1201, MetaCyc_GHAX_1232_MONOMER, Mlg_2613, MetaCyc_GHAX_2666_MONOMER, Mlg_2614, Mlg_2616, MetaCyc_GHAX_2667_MONOMER, MetaCyc_GHAX_2669_MONOMER